Fatty acid metabolism - Tachysurus fulvidraco (yellow catfish)
KEGG pathway tfd01212
Organism: Tachysurus fulvidraco (yellow catfish) (Eukaryotes > Animals > Fishes > Siluriformes)
Genes are placed on KEGG's reference pathway by orthology. The organism may not use every step.
Class: Pathway map

[Fatty acid biosynthesis, elongation (module M00083, complete in this genome)]
1. Acetyl-[acyl-carrier protein] + Malonyl-[acyl-carrier protein] => Acetoacetyl-[acp]. Acetyl-[acyl-carrier protein] + Malonyl-[acyl-carrier protein] <=> Acetoacetyl-[acp] + CO2 + Acyl-carrier protein (R04355, EC 2.3.1.179, 2.3.1.85). Catalysed by fatty acid synthase, animal type: fasn (113662599); 3-oxoacyl-[acyl-carrier-protein] synthase II: oxsm (113648069).
2. Acetoacetyl-[acp] => (3R)-3-Hydroxybutanoyl-[acyl-carrier protein]. (3R)-3-Hydroxybutanoyl-[acyl-carrier protein] + NADP+ <=> Acetoacetyl-[acp] + NADPH + H+ (R04533, EC 2.3.1.85, 1.1.1.-). Catalysed by fatty acid synthase, animal type: fasn; carbonyl reductase 4 / 3-oxoacyl-[acyl-carrier protein] reductase beta subunit: cbr4 (113653663).
3. (3R)-3-Hydroxybutanoyl-[acyl-carrier protein] => But-2-enoyl-[acyl-carrier protein]. (3R)-3-Hydroxybutanoyl-[acyl-carrier protein] <=> But-2-enoyl-[acyl-carrier protein] + H2O (R04428, EC 2.3.1.85, 4.2.1.-). Catalysed by fatty acid synthase, animal type: fasn; 3-hydroxyacyl-thioester dehydratase, animal type: 113639071.
4. But-2-enoyl-[acyl-carrier protein] => Butyryl-[acp]. Butyryl-[acp] + NADP+ <=> But-2-enoyl-[acyl-carrier protein] + NADPH + H+ (R04430, EC 2.3.1.85, 1.3.1.-). Catalysed by fatty acid synthase, animal type: fasn; mitochondrial enoyl-[acyl-carrier protein] reductase / trans-2-enoyl-CoA reductase: mecr (113644854).
5. Butyryl-[acp] + Malonyl-[acyl-carrier protein] => 3-Oxohexanoyl-[acp]. Butyryl-[acp] + Malonyl-[acyl-carrier protein] <=> 3-Oxohexanoyl-[acp] + CO2 + Acyl-carrier protein (R04952, EC 2.3.1.179, 2.3.1.85). Catalysed by fatty acid synthase, animal type: fasn; 3-oxoacyl-[acyl-carrier-protein] synthase II: oxsm.
6. 3-Oxohexanoyl-[acp] => (3R)-3-Hydroxyhexanoyl-[acyl-carrier protein]. (3R)-3-Hydroxyhexanoyl-[acyl-carrier protein] + NADP+ <=> 3-Oxohexanoyl-[acp] + NADPH + H+ (R04953, EC 2.3.1.85, 1.1.1.-). Catalysed by fatty acid synthase, animal type: fasn; carbonyl reductase 4 / 3-oxoacyl-[acyl-carrier protein] reductase beta subunit: cbr4.
7. (3R)-3-Hydroxyhexanoyl-[acyl-carrier protein] => trans-Hex-2-enoyl-[acp]. (3R)-3-Hydroxyhexanoyl-[acyl-carrier protein] <=> trans-Hex-2-enoyl-[acp] + H2O (R04954, EC 2.3.1.85, 4.2.1.-). Catalysed by fatty acid synthase, animal type: fasn; 3-hydroxyacyl-thioester dehydratase, animal type: 113639071.
8. trans-Hex-2-enoyl-[acp] => Hexanoyl-[acp]. Hexanoyl-[acp] + NADP+ <=> trans-Hex-2-enoyl-[acp] + NADPH + H+ (R04956, EC 2.3.1.85, 1.3.1.-). Catalysed by fatty acid synthase, animal type: fasn; mitochondrial enoyl-[acyl-carrier protein] reductase / trans-2-enoyl-CoA reductase: mecr.
9. Hexanoyl-[acp] + Malonyl-[acyl-carrier protein] => 3-Oxooctanoyl-[acp]. Hexanoyl-[acp] + Malonyl-[acyl-carrier protein] <=> 3-Oxooctanoyl-[acp] + CO2 + Acyl-carrier protein (R04957, EC 2.3.1.179, 2.3.1.85). Catalysed by fatty acid synthase, animal type: fasn; 3-oxoacyl-[acyl-carrier-protein] synthase II: oxsm.
10. 3-Oxooctanoyl-[acp] => (3R)-3-Hydroxyoctanoyl-[acyl-carrier protein]. (3R)-3-Hydroxyoctanoyl-[acyl-carrier protein] + NADP+ <=> 3-Oxooctanoyl-[acp] + NADPH + H+ (R04536, EC 2.3.1.85, 1.1.1.-). Catalysed by fatty acid synthase, animal type: fasn; carbonyl reductase 4 / 3-oxoacyl-[acyl-carrier protein] reductase beta subunit: cbr4.
11. (3R)-3-Hydroxyoctanoyl-[acyl-carrier protein] => trans-Oct-2-enoyl-[acp]. (3R)-3-Hydroxyoctanoyl-[acyl-carrier protein] <=> trans-Oct-2-enoyl-[acp] + H2O (R04537, EC 2.3.1.85, 4.2.1.-). Catalysed by fatty acid synthase, animal type: fasn; 3-hydroxyacyl-thioester dehydratase, animal type: 113639071.
12. trans-Oct-2-enoyl-[acp] => Octanoyl-[acp]. Octanoyl-[acp] + NADP+ <=> trans-Oct-2-enoyl-[acp] + NADPH + H+ (R04959, EC 2.3.1.85, 1.3.1.-). Catalysed by fatty acid synthase, animal type: fasn; mitochondrial enoyl-[acyl-carrier protein] reductase / trans-2-enoyl-CoA reductase: mecr.
13. Octanoyl-[acp] + Malonyl-[acyl-carrier protein] => 3-Oxodecanoyl-[acp]. Octanoyl-[acp] + Malonyl-[acyl-carrier protein] <=> 3-Oxodecanoyl-[acp] + CO2 + Acyl-carrier protein (R04960, EC 2.3.1.179, 2.3.1.85). Catalysed by fatty acid synthase, animal type: fasn; 3-oxoacyl-[acyl-carrier-protein] synthase II: oxsm.
14. 3-Oxodecanoyl-[acp] => (3R)-3-Hydroxydecanoyl-[acyl-carrier protein]. (3R)-3-Hydroxydecanoyl-[acyl-carrier protein] + NADP+ <=> 3-Oxodecanoyl-[acp] + NADPH (R04534, EC 2.3.1.85, 1.1.1.-). Catalysed by fatty acid synthase, animal type: fasn; carbonyl reductase 4 / 3-oxoacyl-[acyl-carrier protein] reductase beta subunit: cbr4.
15. (3R)-3-Hydroxydecanoyl-[acyl-carrier protein] => trans-Dec-2-enoyl-[acp]. (3R)-3-Hydroxydecanoyl-[acyl-carrier protein] <=> trans-Dec-2-enoyl-[acp] + H2O (R04535, EC 2.3.1.85, 4.2.1.-). Catalysed by fatty acid synthase, animal type: fasn; 3-hydroxyacyl-thioester dehydratase, animal type: 113639071.
16. trans-Dec-2-enoyl-[acp] => Decanoyl-[acp]. Decanoyl-[acp] + NADP+ <=> trans-Dec-2-enoyl-[acp] + NADPH + H+ (R04962, EC 2.3.1.85, 1.3.1.-). Catalysed by fatty acid synthase, animal type: fasn; mitochondrial enoyl-[acyl-carrier protein] reductase / trans-2-enoyl-CoA reductase: mecr.
17. Decanoyl-[acp] + Malonyl-[acyl-carrier protein] => 3-Oxododecanoyl-[acp]. Decanoyl-[acp] + Malonyl-[acyl-carrier protein] <=> 3-Oxododecanoyl-[acp] + CO2 + Acyl-carrier protein (R04963, EC 2.3.1.179, 2.3.1.85). Catalysed by fatty acid synthase, animal type: fasn; 3-oxoacyl-[acyl-carrier-protein] synthase II: oxsm.
18. 3-Oxododecanoyl-[acp] => (3R)-3-Hydroxydodecanoyl-[acyl-carrier protein]. (3R)-3-Hydroxydodecanoyl-[acyl-carrier protein] + NADP+ <=> 3-Oxododecanoyl-[acp] + NADPH + H+ (R04964, EC 2.3.1.85, 1.1.1.-). Catalysed by fatty acid synthase, animal type: fasn; carbonyl reductase 4 / 3-oxoacyl-[acyl-carrier protein] reductase beta subunit: cbr4.
19. (3R)-3-Hydroxydodecanoyl-[acyl-carrier protein] => trans-Dodec-2-enoyl-[acp]. (3R)-3-Hydroxydodecanoyl-[acyl-carrier protein] <=> trans-Dodec-2-enoyl-[acp] + H2O (R04965, EC 2.3.1.85, 4.2.1.-). Catalysed by fatty acid synthase, animal type: fasn; 3-hydroxyacyl-thioester dehydratase, animal type: 113639071.
20. trans-Dodec-2-enoyl-[acp] => Dodecanoyl-[acyl-carrier protein]. Dodecanoyl-[acyl-carrier protein] + NADP+ <=> trans-Dodec-2-enoyl-[acp] + NADPH + H+ (R04725, EC 2.3.1.85, 1.3.1.-). Catalysed by fatty acid synthase, animal type: fasn; mitochondrial enoyl-[acyl-carrier protein] reductase / trans-2-enoyl-CoA reductase: mecr.
21. Dodecanoyl-[acyl-carrier protein] + Malonyl-[acyl-carrier protein] => 3-Oxotetradecanoyl-[acp]. Dodecanoyl-[acyl-carrier protein] + Malonyl-[acyl-carrier protein] <=> 3-Oxotetradecanoyl-[acp] + CO2 + Acyl-carrier protein (R04726, EC 2.3.1.179, 2.3.1.85). Catalysed by fatty acid synthase, animal type: fasn; 3-oxoacyl-[acyl-carrier-protein] synthase II: oxsm.
22. 3-Oxotetradecanoyl-[acp] => (3R)-3-Hydroxytetradecanoyl-[acyl-carrier protein]. (3R)-3-Hydroxytetradecanoyl-[acyl-carrier protein] + NADP+ <=> 3-Oxotetradecanoyl-[acp] + NADPH + H+ (R04566, EC 2.3.1.85, 1.1.1.-). Catalysed by fatty acid synthase, animal type: fasn; carbonyl reductase 4 / 3-oxoacyl-[acyl-carrier protein] reductase beta subunit: cbr4.
23. (3R)-3-Hydroxytetradecanoyl-[acyl-carrier protein] => trans-Tetradec-2-enoyl-[acp]. (3R)-3-Hydroxytetradecanoyl-[acyl-carrier protein] <=> trans-Tetradec-2-enoyl-[acp] + H2O (R04568, EC 2.3.1.85, 4.2.1.-). Catalysed by fatty acid synthase, animal type: fasn; 3-hydroxyacyl-thioester dehydratase, animal type: 113639071.
24. trans-Tetradec-2-enoyl-[acp] => Tetradecanoyl-[acp]. Tetradecanoyl-[acp] + NADP+ <=> trans-Tetradec-2-enoyl-[acp] + NADPH + H+ (R04967, EC 2.3.1.85, 1.3.1.-). Catalysed by fatty acid synthase, animal type: fasn; mitochondrial enoyl-[acyl-carrier protein] reductase / trans-2-enoyl-CoA reductase: mecr.
25. Tetradecanoyl-[acp] + Malonyl-[acyl-carrier protein] => 3-Oxohexadecanoyl-[acp]. Tetradecanoyl-[acp] + Malonyl-[acyl-carrier protein] <=> 3-Oxohexadecanoyl-[acp] + CO2 + Acyl-carrier protein (R04968, EC 2.3.1.179, 2.3.1.85). Catalysed by fatty acid synthase, animal type: fasn; 3-oxoacyl-[acyl-carrier-protein] synthase II: oxsm.
26. 3-Oxohexadecanoyl-[acp] => (3R)-3-Hydroxypalmitoyl-[acyl-carrier protein]. (3R)-3-Hydroxypalmitoyl-[acyl-carrier protein] + NADP+ <=> 3-Oxohexadecanoyl-[acp] + NADPH + H+ (R04543, EC 2.3.1.85, 1.1.1.-). Catalysed by fatty acid synthase, animal type: fasn; carbonyl reductase 4 / 3-oxoacyl-[acyl-carrier protein] reductase beta subunit: cbr4.
27. (3R)-3-Hydroxypalmitoyl-[acyl-carrier protein] => trans-Hexadec-2-enoyl-[acp]. (3R)-3-Hydroxypalmitoyl-[acyl-carrier protein] <=> trans-Hexadec-2-enoyl-[acp] + H2O (R04544, EC 2.3.1.85, 4.2.1.-). Catalysed by fatty acid synthase, animal type: fasn; 3-hydroxyacyl-thioester dehydratase, animal type: 113639071.
28. trans-Hexadec-2-enoyl-[acp] => Hexadecanoyl-[acp]. Hexadecanoyl-[acp] + NADP+ <=> trans-Hexadec-2-enoyl-[acp] + NADPH + H+ (R04970, EC 2.3.1.85, 1.3.1.-). Catalysed by fatty acid synthase, animal type: fasn; mitochondrial enoyl-[acyl-carrier protein] reductase / trans-2-enoyl-CoA reductase: mecr.

[beta-Oxidation (module M00087, complete in this genome)]
1. Palmitoyl-CoA => trans-Hexadec-2-enoyl-CoA. Palmitoyl-CoA + FAD <=> trans-Hexadec-2-enoyl-CoA + FADH2 (R01279, EC 1.3.3.6, 1.3.8.7, 1.3.8.8, 1.3.8.9). Catalysed by acyl-CoA oxidase: acox1 (113634520), acox3 (113635203); acyl-CoA dehydrogenase: acadm (113638073); long-chain-acyl-CoA dehydrogenase: acadl (113658614); very long chain acyl-CoA dehydrogenase: acadvl (113654726).
2. trans-Hexadec-2-enoyl-CoA <=> (S)-3-Hydroxyhexadecanoyl-CoA. (S)-3-Hydroxyhexadecanoyl-CoA <=> trans-Hexadec-2-enoyl-CoA + H2O (R04738, EC 4.2.1.17). Catalysed by enoyl-CoA hydratase: echs1 (113660968); enoyl-CoA hydratase / 3-hydroxyacyl-CoA dehydrogenase / 3,2-trans-enoyl-CoA isomerase: ehhadh (113636615); enoyl-CoA hydratase / long-chain 3-hydroxyacyl-CoA dehydrogenase: hadhaa (113658631), hadhab (113659508).
3. (S)-3-Hydroxyhexadecanoyl-CoA <=> 3-Oxopalmitoyl-CoA. (S)-3-Hydroxyhexadecanoyl-CoA + NAD+ <=> 3-Oxopalmitoyl-CoA + NADH + H+ (R04737, EC 1.1.1.211, 1.1.1.35). Catalysed by 3-hydroxyacyl-CoA dehydrogenase: hadh (113642356); enoyl-CoA hydratase / 3-hydroxyacyl-CoA dehydrogenase / 3,2-trans-enoyl-CoA isomerase: ehhadh; enoyl-CoA hydratase / long-chain 3-hydroxyacyl-CoA dehydrogenase: hadhaa, hadhab.
4. 3-Oxopalmitoyl-CoA <=> Tetradecanoyl-CoA + Acetyl-CoA. Tetradecanoyl-CoA + Acetyl-CoA <=> CoA + 3-Oxopalmitoyl-CoA (R03991, EC 2.3.1.16). Catalysed by acetyl-CoA acyltransferase 2: acaa2 (113658509); acetyl-CoA acyltransferase: hadhb (113658600); acetyl-CoA acyltransferase 1: acaa1 (113660913).
5. Tetradecanoyl-CoA => trans-Tetradec-2-enoyl-CoA. Tetradecanoyl-CoA + FAD <=> trans-Tetradec-2-enoyl-CoA + FADH2 (R03990, EC 1.3.3.6, 1.3.8.7, 1.3.8.8, 1.3.8.9). Catalysed by acyl-CoA oxidase: acox1, acox3; acyl-CoA dehydrogenase: acadm; long-chain-acyl-CoA dehydrogenase: acadl; very long chain acyl-CoA dehydrogenase: acadvl.
6. trans-Tetradec-2-enoyl-CoA <=> (S)-3-Hydroxytetradecanoyl-CoA. (S)-3-Hydroxytetradecanoyl-CoA <=> trans-Tetradec-2-enoyl-CoA + H2O (R04740, EC 4.2.1.17). Catalysed by enoyl-CoA hydratase: echs1; enoyl-CoA hydratase / 3-hydroxyacyl-CoA dehydrogenase / 3,2-trans-enoyl-CoA isomerase: ehhadh; enoyl-CoA hydratase / long-chain 3-hydroxyacyl-CoA dehydrogenase: hadhaa, hadhab.
7. (S)-3-Hydroxytetradecanoyl-CoA <=> 3-Oxotetradecanoyl-CoA. (S)-3-Hydroxytetradecanoyl-CoA + NAD+ <=> 3-Oxotetradecanoyl-CoA + NADH (R04739, EC 1.1.1.211, 1.1.1.35). Catalysed by 3-hydroxyacyl-CoA dehydrogenase: hadh; enoyl-CoA hydratase / 3-hydroxyacyl-CoA dehydrogenase / 3,2-trans-enoyl-CoA isomerase: ehhadh; enoyl-CoA hydratase / long-chain 3-hydroxyacyl-CoA dehydrogenase: hadhaa, hadhab.
8. 3-Oxotetradecanoyl-CoA <=> Lauroyl-CoA + Acetyl-CoA. Lauroyl-CoA + Acetyl-CoA <=> CoA + 3-Oxotetradecanoyl-CoA (R03858, EC 2.3.1.16). Catalysed by acetyl-CoA acyltransferase 2: acaa2; acetyl-CoA acyltransferase: hadhb; acetyl-CoA acyltransferase 1: acaa1.
9. Lauroyl-CoA => 2-trans-Dodecenoyl-CoA. Lauroyl-CoA + FAD <=> 2-trans-Dodecenoyl-CoA + FADH2 (R03857, EC 1.3.3.6, 1.3.8.7, 1.3.8.8). Catalysed by acyl-CoA oxidase: acox1, acox3; acyl-CoA dehydrogenase: acadm; long-chain-acyl-CoA dehydrogenase: acadl.
10. 2-trans-Dodecenoyl-CoA <=> (S)-3-Hydroxydodecanoyl-CoA. (S)-3-Hydroxydodecanoyl-CoA <=> 2-trans-Dodecenoyl-CoA + H2O (R04170, EC 4.2.1.17). Catalysed by enoyl-CoA hydratase: echs1; enoyl-CoA hydratase / 3-hydroxyacyl-CoA dehydrogenase / 3,2-trans-enoyl-CoA isomerase: ehhadh; enoyl-CoA hydratase / long-chain 3-hydroxyacyl-CoA dehydrogenase: hadhaa, hadhab.
11. (S)-3-Hydroxydodecanoyl-CoA <=> 3-Oxododecanoyl-CoA. (S)-3-Hydroxydodecanoyl-CoA + NAD+ <=> 3-Oxododecanoyl-CoA + NADH + H+ (R04741, EC 1.1.1.211, 1.1.1.35). Catalysed by 3-hydroxyacyl-CoA dehydrogenase: hadh; enoyl-CoA hydratase / 3-hydroxyacyl-CoA dehydrogenase / 3,2-trans-enoyl-CoA isomerase: ehhadh; enoyl-CoA hydratase / long-chain 3-hydroxyacyl-CoA dehydrogenase: hadhaa, hadhab.
12. 3-Oxododecanoyl-CoA <=> Decanoyl-CoA + Acetyl-CoA. Decanoyl-CoA + Acetyl-CoA <=> CoA + 3-Oxododecanoyl-CoA (R04742, EC 2.3.1.16). Catalysed by acetyl-CoA acyltransferase 2: acaa2; acetyl-CoA acyltransferase: hadhb; acetyl-CoA acyltransferase 1: acaa1.
13. Decanoyl-CoA => trans-Dec-2-enoyl-CoA. Decanoyl-CoA + FAD <=> trans-Dec-2-enoyl-CoA + FADH2 (R04754, EC 1.3.3.6, 1.3.8.7, 1.3.8.8). Catalysed by acyl-CoA oxidase: acox1, acox3; acyl-CoA dehydrogenase: acadm; long-chain-acyl-CoA dehydrogenase: acadl.
14. trans-Dec-2-enoyl-CoA <=> (S)-Hydroxydecanoyl-CoA. (S)-Hydroxydecanoyl-CoA <=> trans-Dec-2-enoyl-CoA + H2O (R04744, EC 4.2.1.17). Catalysed by enoyl-CoA hydratase: echs1; enoyl-CoA hydratase / 3-hydroxyacyl-CoA dehydrogenase / 3,2-trans-enoyl-CoA isomerase: ehhadh; enoyl-CoA hydratase / long-chain 3-hydroxyacyl-CoA dehydrogenase: hadhaa, hadhab.
15. (S)-Hydroxydecanoyl-CoA <=> 3-Oxodecanoyl-CoA. (S)-Hydroxydecanoyl-CoA + NAD+ <=> 3-Oxodecanoyl-CoA + NADH + H+ (R04743, EC 1.1.1.211, 1.1.1.35). Catalysed by 3-hydroxyacyl-CoA dehydrogenase: hadh; enoyl-CoA hydratase / 3-hydroxyacyl-CoA dehydrogenase / 3,2-trans-enoyl-CoA isomerase: ehhadh; enoyl-CoA hydratase / long-chain 3-hydroxyacyl-CoA dehydrogenase: hadhaa, hadhab.
16. 3-Oxodecanoyl-CoA <=> Octanoyl-CoA + Acetyl-CoA. Octanoyl-CoA + Acetyl-CoA <=> CoA + 3-Oxodecanoyl-CoA (R03778, EC 2.3.1.16). Catalysed by acetyl-CoA acyltransferase 2: acaa2; acetyl-CoA acyltransferase: hadhb; acetyl-CoA acyltransferase 1: acaa1.
17. Octanoyl-CoA => trans-Oct-2-enoyl-CoA. Octanoyl-CoA + FAD <=> trans-Oct-2-enoyl-CoA + FADH2 (R03777, EC 1.3.3.6, 1.3.8.7, 1.3.8.8). Catalysed by acyl-CoA oxidase: acox1, acox3; acyl-CoA dehydrogenase: acadm; long-chain-acyl-CoA dehydrogenase: acadl.
18. trans-Oct-2-enoyl-CoA <=> (S)-3-Hydroxyoctanoyl-CoA. (S)-3-Hydroxyoctanoyl-CoA <=> trans-Oct-2-enoyl-CoA + H2O (R04746, EC 4.2.1.17). Catalysed by enoyl-CoA hydratase: echs1; enoyl-CoA hydratase / 3-hydroxyacyl-CoA dehydrogenase / 3,2-trans-enoyl-CoA isomerase: ehhadh; enoyl-CoA hydratase / long-chain 3-hydroxyacyl-CoA dehydrogenase: hadhaa, hadhab.
19. (S)-3-Hydroxyoctanoyl-CoA <=> 3-Oxooctanoyl-CoA. (S)-3-Hydroxyoctanoyl-CoA + NAD+ <=> 3-Oxooctanoyl-CoA + NADH + H+ (R04745, EC 1.1.1.211, 1.1.1.35). Catalysed by 3-hydroxyacyl-CoA dehydrogenase: hadh; enoyl-CoA hydratase / 3-hydroxyacyl-CoA dehydrogenase / 3,2-trans-enoyl-CoA isomerase: ehhadh; enoyl-CoA hydratase / long-chain 3-hydroxyacyl-CoA dehydrogenase: hadhaa, hadhab.
20. 3-Oxooctanoyl-CoA <=> Hexanoyl-CoA + Acetyl-CoA. Hexanoyl-CoA + Acetyl-CoA <=> CoA + 3-Oxooctanoyl-CoA (R04747, EC 2.3.1.16). Catalysed by acetyl-CoA acyltransferase 2: acaa2; acetyl-CoA acyltransferase: hadhb; acetyl-CoA acyltransferase 1: acaa1.
21. Hexanoyl-CoA => trans-Hex-2-enoyl-CoA. Hexanoyl-CoA + FAD <=> trans-Hex-2-enoyl-CoA + FADH2 (R04751, EC 1.3.3.6, 1.3.8.1, 1.3.8.5, 1.3.8.7, 1.3.8.8). Catalysed by acyl-CoA oxidase: acox1, acox3; butyryl-CoA dehydrogenase: acads (113638352); acyl-CoA dehydrogenase: acadm; long-chain-acyl-CoA dehydrogenase: acadl; short-chain 2-methylacyl-CoA dehydrogenase: acadsb (113652184).
22. trans-Hex-2-enoyl-CoA <=> (S)-Hydroxyhexanoyl-CoA. (S)-Hydroxyhexanoyl-CoA <=> trans-Hex-2-enoyl-CoA + H2O (R04749, EC 4.2.1.17). Catalysed by enoyl-CoA hydratase: echs1; enoyl-CoA hydratase / 3-hydroxyacyl-CoA dehydrogenase / 3,2-trans-enoyl-CoA isomerase: ehhadh; enoyl-CoA hydratase / long-chain 3-hydroxyacyl-CoA dehydrogenase: hadhaa, hadhab.
23. (S)-Hydroxyhexanoyl-CoA <=> 3-Oxohexanoyl-CoA. (S)-Hydroxyhexanoyl-CoA + NAD+ <=> 3-Oxohexanoyl-CoA + NADH + H+ (R04748, EC 1.1.1.211, 1.1.1.35). Catalysed by 3-hydroxyacyl-CoA dehydrogenase: hadh; enoyl-CoA hydratase / 3-hydroxyacyl-CoA dehydrogenase / 3,2-trans-enoyl-CoA isomerase: ehhadh; enoyl-CoA hydratase / long-chain 3-hydroxyacyl-CoA dehydrogenase: hadhaa, hadhab.
24. 3-Oxohexanoyl-CoA <=> Butanoyl-CoA + Acetyl-CoA. Acetyl-CoA + Butanoyl-CoA <=> CoA + 3-Oxohexanoyl-CoA (R01177, EC 2.3.1.16, 2.3.1.9). Catalysed by acetyl-CoA C-acetyltransferase: acat1 (113650198), acat2 (113655570); acetyl-CoA acyltransferase 2: acaa2; acetyl-CoA acyltransferase: hadhb; acetyl-CoA acyltransferase 1: acaa1.
25. Butanoyl-CoA <=> Crotonoyl-CoA. Butanoyl-CoA + FAD <=> FADH2 + Crotonoyl-CoA (R01175, EC 1.3.3.6, 1.3.8.1, 1.3.8.7). Catalysed by acyl-CoA oxidase: acox1, acox3; butyryl-CoA dehydrogenase: acads; acyl-CoA dehydrogenase: acadm; short-chain 2-methylacyl-CoA dehydrogenase: acadsb.
26. Crotonoyl-CoA <=> (S)-3-Hydroxybutanoyl-CoA. (S)-3-Hydroxybutanoyl-CoA <=> Crotonoyl-CoA + H2O (R03026, EC 4.2.1.17). Catalysed by enoyl-CoA hydratase: echs1; enoyl-CoA hydratase / 3-hydroxyacyl-CoA dehydrogenase / 3,2-trans-enoyl-CoA isomerase: ehhadh; enoyl-CoA hydratase / long-chain 3-hydroxyacyl-CoA dehydrogenase: hadhaa, hadhab.
27. (S)-3-Hydroxybutanoyl-CoA <=> Acetoacetyl-CoA. (S)-3-Hydroxybutanoyl-CoA + NAD+ <=> Acetoacetyl-CoA + NADH + H+ (R01975, EC 1.1.1.35). Catalysed by 3-hydroxyacyl-CoA dehydrogenase: hadh; enoyl-CoA hydratase / 3-hydroxyacyl-CoA dehydrogenase / 3,2-trans-enoyl-CoA isomerase: ehhadh.
28. Acetoacetyl-CoA <=> Acetyl-CoA. 2 Acetyl-CoA <=> CoA + Acetoacetyl-CoA (R00238, EC 2.3.1.16, 2.3.1.9). Catalysed by acetyl-CoA C-acetyltransferase: acat1, acat2; acetyl-CoA acyltransferase 2: acaa2; acetyl-CoA acyltransferase: hadhb; acetyl-CoA acyltransferase 1: acaa1.

[Fatty acid elongation in mitochondria (module M00085, complete in this genome)]
1. Acyl-CoA + Acetyl-CoA => 3-Oxoacyl-CoA. Acyl-CoA + Acetyl-CoA <=> CoA + 3-Oxoacyl-CoA (R00391, EC 2.3.1.16). Catalysed by acetyl-CoA acyltransferase 2: acaa2; acetyl-CoA acyltransferase: hadhb.
2. 3-Oxoacyl-CoA => (3S)-3-Hydroxyacyl-CoA. (3S)-3-Hydroxyacyl-CoA + NAD+ <=> 3-Oxoacyl-CoA + NADH + H+ (R01778, EC 1.1.1.211, 1.1.1.35). Catalysed by 3-hydroxyacyl-CoA dehydrogenase: hadh; enoyl-CoA hydratase / long-chain 3-hydroxyacyl-CoA dehydrogenase: hadhaa, hadhab.
3. (3S)-3-Hydroxyacyl-CoA => trans-2,3-Dehydroacyl-CoA. (3S)-3-Hydroxyacyl-CoA <=> trans-2,3-Dehydroacyl-CoA + H2O (R02685, EC 4.2.1.17). Catalysed by enoyl-CoA hydratase: echs1; enoyl-CoA hydratase / long-chain 3-hydroxyacyl-CoA dehydrogenase: hadhaa, hadhab.
4. trans-2,3-Dehydroacyl-CoA => Acyl-CoA. Acyl-CoA + NADP+ <=> trans-2,3-Dehydroacyl-CoA + NADPH + H+ (R07162, EC 1.3.1.38). Catalysed by mitochondrial enoyl-[acyl-carrier protein] reductase / trans-2-enoyl-CoA reductase: mecr.
5. From the substrate of step 1: Butanoyl-CoA + Acetyl-CoA <=> 3-Oxohexanoyl-CoA. Reaction R01177 (acat1, acat2, acaa2, hadhb, acaa1), as in step 24 of module M00087.
6. 3-Oxohexanoyl-CoA <=> (S)-Hydroxyhexanoyl-CoA. Reaction R04748 (hadh, ehhadh, hadhaa, hadhab), as in step 23 of module M00087.
7. (S)-Hydroxyhexanoyl-CoA <=> trans-Hex-2-enoyl-CoA. Reaction R04749 (echs1, ehhadh, hadhaa, hadhab), as in step 22 of module M00087.
8. trans-Hex-2-enoyl-CoA => Hexanoyl-CoA. trans-Hex-2-enoyl-CoA + NADPH + H+ <=> Hexanoyl-CoA + NADP+ (R06985, EC 1.3.1.38). Catalysed by mitochondrial enoyl-[acyl-carrier protein] reductase / trans-2-enoyl-CoA reductase: mecr.
9. Hexanoyl-CoA + Acetyl-CoA <=> 3-Oxooctanoyl-CoA. Reaction R04747 (acaa2, hadhb, acaa1), as in step 20 of module M00087.
10. 3-Oxooctanoyl-CoA <=> (S)-3-Hydroxyoctanoyl-CoA. Reaction R04745 (hadh, ehhadh, hadhaa, hadhab), as in step 19 of module M00087.
11. (S)-3-Hydroxyoctanoyl-CoA <=> trans-Oct-2-enoyl-CoA. Reaction R04746 (echs1, ehhadh, hadhaa, hadhab), as in step 18 of module M00087.
12. trans-Oct-2-enoyl-CoA => Octanoyl-CoA. Octanoyl-CoA + NADP+ <=> trans-Oct-2-enoyl-CoA + NADPH + H+ (R03776, EC 1.3.1.38). Catalysed by mitochondrial enoyl-[acyl-carrier protein] reductase / trans-2-enoyl-CoA reductase: mecr.
13. Octanoyl-CoA + Acetyl-CoA <=> 3-Oxodecanoyl-CoA. Reaction R03778 (acaa2, hadhb, acaa1), as in step 16 of module M00087.
14. 3-Oxodecanoyl-CoA <=> (S)-Hydroxydecanoyl-CoA. Reaction R04743 (hadh, ehhadh, hadhaa, hadhab), as in step 15 of module M00087.
15. (S)-Hydroxydecanoyl-CoA <=> trans-Dec-2-enoyl-CoA. Reaction R04744 (echs1, ehhadh, hadhaa, hadhab), as in step 14 of module M00087.
16. trans-Dec-2-enoyl-CoA => Decanoyl-CoA. Decanoyl-CoA + NADP+ <=> trans-Dec-2-enoyl-CoA + NADPH + H+ (R04753, EC 1.3.1.38). Catalysed by mitochondrial enoyl-[acyl-carrier protein] reductase / trans-2-enoyl-CoA reductase: mecr.
17. Decanoyl-CoA + Acetyl-CoA <=> 3-Oxododecanoyl-CoA. Reaction R04742 (acaa2, hadhb, acaa1), as in step 12 of module M00087.
18. 3-Oxododecanoyl-CoA <=> (S)-3-Hydroxydodecanoyl-CoA. Reaction R04741 (hadh, ehhadh, hadhaa, hadhab), as in step 11 of module M00087.
19. (S)-3-Hydroxydodecanoyl-CoA <=> 2-trans-Dodecenoyl-CoA. Reaction R04170 (echs1, ehhadh, hadhaa, hadhab), as in step 10 of module M00087.
20. 2-trans-Dodecenoyl-CoA => Lauroyl-CoA. Lauroyl-CoA + NADP+ <=> 2-trans-Dodecenoyl-CoA + NADPH + H+ (R03856, EC 1.3.1.38). Catalysed by mitochondrial enoyl-[acyl-carrier protein] reductase / trans-2-enoyl-CoA reductase: mecr.
21. Lauroyl-CoA + Acetyl-CoA <=> 3-Oxotetradecanoyl-CoA. Reaction R03858 (acaa2, hadhb, acaa1), as in step 8 of module M00087.
22. 3-Oxotetradecanoyl-CoA <=> (S)-3-Hydroxytetradecanoyl-CoA. Reaction R04739 (hadh, ehhadh, hadhaa, hadhab), as in step 7 of module M00087.
23. (S)-3-Hydroxytetradecanoyl-CoA <=> trans-Tetradec-2-enoyl-CoA. Reaction R04740 (echs1, ehhadh, hadhaa, hadhab), as in step 6 of module M00087.
24. trans-Tetradec-2-enoyl-CoA => Tetradecanoyl-CoA. Tetradecanoyl-CoA + NADP+ <=> trans-Tetradec-2-enoyl-CoA + NADPH + H+ (R03989, EC 1.3.1.38). Catalysed by mitochondrial enoyl-[acyl-carrier protein] reductase / trans-2-enoyl-CoA reductase: mecr.
25. Tetradecanoyl-CoA + Acetyl-CoA <=> 3-Oxopalmitoyl-CoA. Reaction R03991 (acaa2, hadhb, acaa1), as in step 4 of module M00087.
26. 3-Oxopalmitoyl-CoA <=> (S)-3-Hydroxyhexadecanoyl-CoA. Reaction R04737 (hadh, ehhadh, hadhaa, hadhab), as in step 3 of module M00087.
27. (S)-3-Hydroxyhexadecanoyl-CoA <=> trans-Hexadec-2-enoyl-CoA. Reaction R04738 (echs1, ehhadh, hadhaa, hadhab), as in step 2 of module M00087.
28. trans-Hexadec-2-enoyl-CoA => Palmitoyl-CoA. Palmitoyl-CoA + NADP+ <=> trans-Hexadec-2-enoyl-CoA + NADPH + H+ (R01278, EC 1.3.1.38). Catalysed by mitochondrial enoyl-[acyl-carrier protein] reductase / trans-2-enoyl-CoA reductase: mecr.

[beta-Oxidation, peroxisome, VLCFA (module M00861, complete in this genome)]
1. (6Z,9Z,12Z,15Z,18Z,21Z)-Tetracosahexaenoyl-CoA => (2E,6Z,9Z,12Z,15Z,18Z,21Z)-Tetracosaheptaenoyl-CoA. (6Z,9Z,12Z,15Z,18Z,21Z)-Tetracosahexaenoyl-CoA + Oxygen <=> (2E,6Z,9Z,12Z,15Z,18Z,21Z)-Tetracosaheptaenoyl-CoA + Hydrogen peroxide (R07934, EC 1.3.3.6). Catalysed by acyl-CoA oxidase: acox1, acox3.
2. (2E,6Z,9Z,12Z,15Z,18Z,21Z)-Tetracosaheptaenoyl-CoA => (3R,6Z,9Z,12Z,15Z,18Z,21Z)-3-Hydroxytetracosahexaenoyl-CoA. (3R,6Z,9Z,12Z,15Z,18Z,21Z)-3-Hydroxytetracosahexaenoyl-CoA <=> (2E,6Z,9Z,12Z,15Z,18Z,21Z)-Tetracosaheptaenoyl-CoA + H2O (R07935, EC 4.2.1.119). Catalysed by (3R)-3-hydroxyacyl-CoA dehydrogenase / 3a,7a,12a-trihydroxy-5b-cholest-24-enoyl-CoA hydratase / enoyl-CoA hydratase 2: hsd17b4 (113656214).
3. (3R,6Z,9Z,12Z,15Z,18Z,21Z)-3-Hydroxytetracosahexaenoyl-CoA => (6Z,9Z,12Z,15Z,18Z,21Z)-3-Oxotetracosahexaenoyl-CoA. (3R,6Z,9Z,12Z,15Z,18Z,21Z)-3-Hydroxytetracosahexaenoyl-CoA + NAD+ <=> (6Z,9Z,12Z,15Z,18Z,21Z)-3-Oxotetracosahexaenoyl-CoA + NADH + H+ (R07936, EC 1.1.1.-). Catalysed by (3R)-3-hydroxyacyl-CoA dehydrogenase / 3a,7a,12a-trihydroxy-5b-cholest-24-enoyl-CoA hydratase / enoyl-CoA hydratase 2: hsd17b4.
4. (6Z,9Z,12Z,15Z,18Z,21Z)-3-Oxotetracosahexaenoyl-CoA => (4Z,7Z,10Z,13Z,16Z,19Z)-Docosahexaenoyl-CoA. (4Z,7Z,10Z,13Z,16Z,19Z)-Docosahexaenoyl-CoA + Acetyl-CoA <=> CoA + (6Z,9Z,12Z,15Z,18Z,21Z)-3-Oxotetracosahexaenoyl-CoA (R07937, EC 2.3.1.16, 2.3.1.176). Catalysed by acetyl-CoA acyltransferase 1: acaa1; sterol carrier protein 2: scp2a (113649160).
5. New starting compound: (6Z,9Z,12Z,15Z,18Z)-Tetracosapentaenoyl-CoA => (2E,6Z,9Z,12Z,15Z,18Z)-Tetracosahexaenoyl-CoA. (6Z,9Z,12Z,15Z,18Z)-Tetracosapentaenoyl-CoA + Oxygen <=> (2E,6Z,9Z,12Z,15Z,18Z)-Tetracosahexaenoyl-CoA + Hydrogen peroxide (R07950, EC 1.3.3.6). Catalysed by acyl-CoA oxidase: acox1, acox3.
6. (2E,6Z,9Z,12Z,15Z,18Z)-Tetracosahexaenoyl-CoA => (3R,6Z,9Z,12Z,15Z,18Z)-3-Hydroxytetracosapentaenoyl-CoA. (3R,6Z,9Z,12Z,15Z,18Z)-3-Hydroxytetracosapentaenoyl-CoA <=> (2E,6Z,9Z,12Z,15Z,18Z)-Tetracosahexaenoyl-CoA + H2O (R07951, EC 4.2.1.119). Catalysed by (3R)-3-hydroxyacyl-CoA dehydrogenase / 3a,7a,12a-trihydroxy-5b-cholest-24-enoyl-CoA hydratase / enoyl-CoA hydratase 2: hsd17b4.
7. (3R,6Z,9Z,12Z,15Z,18Z)-3-Hydroxytetracosapentaenoyl-CoA => (6Z,9Z,12Z,15Z,18Z)-3-Oxotetracosapentaenoyl-CoA. (3R,6Z,9Z,12Z,15Z,18Z)-3-Hydroxytetracosapentaenoyl-CoA + NAD+ <=> (6Z,9Z,12Z,15Z,18Z)-3-Oxotetracosapentaenoyl-CoA + NADH + H+ (R07952, EC 1.1.1.-). Catalysed by (3R)-3-hydroxyacyl-CoA dehydrogenase / 3a,7a,12a-trihydroxy-5b-cholest-24-enoyl-CoA hydratase / enoyl-CoA hydratase 2: hsd17b4.
8. (6Z,9Z,12Z,15Z,18Z)-3-Oxotetracosapentaenoyl-CoA => (4Z,7Z,10Z,13Z,16Z)-Docosapentaenoyl-CoA. (4Z,7Z,10Z,13Z,16Z)-Docosapentaenoyl-CoA + Acetyl-CoA <=> CoA + (6Z,9Z,12Z,15Z,18Z)-3-Oxotetracosapentaenoyl-CoA (R07953, EC 2.3.1.16, 2.3.1.176). Catalysed by acetyl-CoA acyltransferase 1: acaa1; sterol carrier protein 2: scp2a.

[Fatty acid biosynthesis, initiation (module M00082, complete in this genome)]
1. Acetyl-CoA => Malonyl-CoA. ATP + Acetyl-CoA + HCO3- <=> ADP + Orthophosphate + Malonyl-CoA (R00742, EC 6.4.1.2). Catalysed by acetyl-CoA carboxylase / biotin carboxylase 1: acaca (113663437).
2. Malonyl-CoA => Malonyl-[acyl-carrier protein]. Malonyl-CoA + Acyl-carrier protein <=> CoA + Malonyl-[acyl-carrier protein] (R01626, EC 2.3.1.39, 2.3.1.85). Catalysed by [acyl-carrier-protein] S-malonyltransferase: mcat (113645585); fatty acid synthase, animal type: fasn.
3. From the substrate of step 1: Acetyl-CoA => Acetyl-[acyl-carrier protein]. Acetyl-CoA + Acyl-carrier protein <=> CoA + Acetyl-[acyl-carrier protein] (R01624, EC 2.3.1.85). Catalysed by fatty acid synthase, animal type: fasn.
4. Acetyl-[acyl-carrier protein] + Malonyl-[acyl-carrier protein] => Acetoacetyl-[acp]. Reaction R04355 (fasn, oxsm), as in step 1 of module M00083.

[Further reactions]
* Hexadecanoic acid => Palmitoyl-CoA. ATP + Hexadecanoic acid + CoA <=> AMP + Palmitoyl-CoA + Diphosphate (R01280, EC 6.2.1.3). Catalysed by long-chain-fatty-acid---CoA ligase: acsl1a (113635418), acsl4a (113635827), acsl5 (113638909), acsl3b (113640654), acsl4b (113643866), acsl2 (113646470), acsl6 (113646580), acsl1b (113654935); long-chain-fatty-acid---CoA ligase: 113637719, acsbg2 (113654654), acsbg1 (113660136).
* Hexadecanoyl-[acp] => Hexadecanoic acid. Hexadecanoyl-[acp] + H2O <=> Acyl-carrier protein + Hexadecanoic acid (R01706, EC 2.3.1.85). Catalysed by fatty acid synthase, animal type: fasn.
* Hexadecanoyl-[acp] => 3-Oxostearoyl-[acp]. Hexadecanoyl-[acp] + Malonyl-[acyl-carrier protein] <=> 3-Oxostearoyl-[acp] + Acyl-carrier protein + CO2 (R07762, EC 2.3.1.179, 2.3.1.199). Catalysed by 3-oxoacyl-[acyl-carrier-protein] synthase II: oxsm; elongation of very long chain fatty acids protein 6: elovl6 (113648182), zgc:92749 (113652078).
* Palmitoyl-CoA => Hexadecanoic acid. Palmitoyl-CoA + H2O <=> CoA + Hexadecanoic acid (R01274, EC 3.1.2.22). Catalysed by palmitoyl-protein thioesterase: ppt2a.2 (113642699), ppt2b (113656574), ppt1 (113661389).
* Palmitoyl-CoA => 3-Oxostearoyl-CoA. Malonyl-CoA + Palmitoyl-CoA <=> 3-Oxostearoyl-CoA + CoA + CO2 (R07758, EC 2.3.1.199). Catalysed by elongation of very long chain fatty acids protein 6: elovl6, zgc:92749.
* 3-Oxostearoyl-CoA => 3-Hydroxyoctadecanoyl-CoA. 3-Oxostearoyl-CoA + NADPH + H+ <=> 3-Hydroxyoctadecanoyl-CoA + NADP+ (R07759, EC 1.1.1.330). Catalysed by 17beta-estradiol 17-dehydrogenase / very-long-chain 3-oxoacyl-CoA reductase: hsd17b12b (113636775), hsd20b2 (113641504), hsd17b12a (113653866).
* 3-Hydroxyoctadecanoyl-CoA => (2E)-Octadecenoyl-CoA. 3-Hydroxyoctadecanoyl-CoA <=> (2E)-Octadecenoyl-CoA + H2O (R07760, EC 4.2.1.134). Catalysed by very-long-chain (3R)-3-hydroxyacyl-CoA dehydratase: 113646179, hacd3 (113652515), hacd2 (113654298), hacd4 (113657410), hacd1 (113657502).
* (2E)-Octadecenoyl-CoA => Stearoyl-CoA. (2E)-Octadecenoyl-CoA + NADPH + H+ <=> Stearoyl-CoA + NADP+ (R07761, EC 1.3.1.93). Catalysed by very-long-chain enoyl-CoA reductase: tecrb (113636364), tecrl2a (113649827), tecrl2b (113655481), tecra (113661946).
* L-Palmitoylcarnitine => Palmitoyl-CoA. Palmitoyl-CoA + L-Carnitine <=> CoA + L-Palmitoylcarnitine (R01923, EC 2.3.1.21). Catalysed by carnitine O-palmitoyltransferase 1, liver isoform: cpt1aa (113636660), cpt1a2b (113648527), 113652098, cpt1b (113652632), cpt1ab (113659891); carnitine O-palmitoyltransferase 2: cpt2 (113656266).
* Malonate => Malonyl-CoA. ATP + Malonate + CoA <=> AMP + Diphosphate + Malonyl-CoA (R12300, EC 6.2.1.76, 6.2.1.-). Catalysed by malonyl-CoA/methylmalonyl-CoA synthetase: acsf3 (113649677).

[Other genes on the map]
* elovl2 (113659760): elongation of very long chain fatty acids protein 2 [K10205; EC 2.3.1.199]
* elovl5 (113655261): elongation of very long chain fatty acids protein 5 [K10244; EC 2.3.1.199]
* elovl1a (113651676): elongation of very long chain fatty acids protein 1 [K10247; EC 2.3.1.199]
* elovl1b (113657822): elongation of very long chain fatty acids protein 1 [K10247; EC 2.3.1.199]
* elovl8b (113635322): elongation of very long chain fatty acids protein 4 [K10249; EC 2.3.1.199]
* elovl4a (113644764): elongation of very long chain fatty acids protein 4 [K10249; EC 2.3.1.199]
* 113652986: elongation of very long chain fatty acids protein 4 [K10249; EC 2.3.1.199]
* elovl4b (125140010): elongation of very long chain fatty acids protein 4 [K10249; EC 2.3.1.199]
* elovl7a (113634291): elongation of very long chain fatty acids protein 7 [K10250; EC 2.3.1.199]
* elovl7b (113638455): elongation of very long chain fatty acids protein 7 [K10250; EC 2.3.1.199]

[Modules complete in this genome]
* beta-Oxidation, acyl-CoA synthesis (M00086)
* Fatty acid elongation in endoplasmic reticulum (M00415)
* Fatty acid biosynthesis, initiation (M00082)
* Fatty acid biosynthesis, elongation (M00083)
* Fatty acid elongation in mitochondria (M00085)
* beta-Oxidation (M00087)
* beta-Oxidation, peroxisome, VLCFA (M00861)
